One subsystem of Lactobacillus plantarum strain Lp820 (Tjmoutinho/Lactobacillus), a genome-scale metabolic model of Lactiplantibacillus plantarum: 18 reactions and 5 genes.
The model file names no subsystems; reactions are grouped by the subsystem or pathway that their identifiers have in BiGG, VMH, KEGG or MetaCyc, so a group may be only a fragment of its pathway.

- NADH + 2 H+ + (2E)-Dodecenoyl-[acp] => NAD + Dodecanoyl-ACP in the cytosol. Dodecanoyl-[acyl-carrier protein]:malonyl-CoA C-acyltransferase(decarboxylating, oxoacyl- and enoyl-reducing) (EC 1.3.1.9, 2.3.1.86), encoded by 1590_._585_._peg_._3220.
- Dodecanoyl-ACP + Malonyl-acyl-carrierprotein- => CO2 + 3-oxotetradecanoyl-acp + ACP in the cytosol. dodecanoyl-[acyl-carrier-protein]:malonyl-[acyl-carrier-protein] C-acyltransferase (decarboxylating) (EC 2.3.1.179, 2.3.1.180, 2.3.1.41), encoded by (1590_._585_._peg_._2034 or 1590_._585_._peg_._3210) and 1590_._585_._peg_._3214.
- CoA + H+ + hexadecanoyl-acp <=> Palmitoyl-CoA + ACP in the cytosol. [Acyl-carrier-protein] acetyltransferase, encoded by 1590_._585_._peg_._3212.
- H+ + Malonyl-CoA + ACP <=> CoA + Malonyl-acyl-carrierprotein- in the cytosol. Malonyl-CoA:[acyl-carrier-protein] S-malonyltransferase (EC 2.3.1.39, 2.3.1.85, 2.3.1.86), encoded by 1590_._585_._peg_._3212.
- Butyryl-ACP + Malonyl-acyl-carrierprotein- => CO2 + 3-Oxohexanoyl-[acp] + ACP in the cytosol. butyryl-[acyl-carrier protein]:malonyl-[acyl-carrier-protein] C-acyltransferase (decarboxylating) (EC 2.3.1.179, 2.3.1.180, 2.3.1.41), encoded by (1590_._585_._peg_._2034 or 1590_._585_._peg_._3210) and 1590_._585_._peg_._3214.
- Acetyl-CoA + ACP <=> CoA + Acetyl-ACP in the cytosol. acetyl-CoA:[acyl-carrier-protein] S-acetyltransferase (EC 2.3.1.179, 2.3.1.180, 2.3.1.38), encoded by (1590_._585_._peg_._2034 or 1590_._585_._peg_._3210) and 1590_._585_._peg_._3214.
- Malonyl-acyl-carrierprotein- + Acetyl-ACP => CO2 + Acetoacetyl-ACP + ACP in the cytosol. Acyl-[acyl-carrier-protein]:malonyl-[acyl-carrier-protein] C-acyltransferase (decarboxylating) (EC 2.3.1.179, 2.3.1.180, 2.3.1.41), encoded by (1590_._585_._peg_._2034 or 1590_._585_._peg_._3210) and 1590_._585_._peg_._3214.
- H+ + Hexanoyl-ACP + Malonyl-acyl-carrierprotein- => CO2 + 3-oxooctanoyl-acp + ACP in the cytosol. hexanoyl-[acyl-carrier protein]:malonyl-[acyl-carrier-protein] C-acyltransferase (decarboxylating) (EC 2.3.1.179, 2.3.1.180, 2.3.1.41), encoded by (1590_._585_._peg_._2034 or 1590_._585_._peg_._3210) and 1590_._585_._peg_._3214.
- Decanoyl-ACP + Malonyl-acyl-carrierprotein- => CO2 + 3-oxododecanoyl-acp + ACP in the cytosol. Decanoyl-[acyl-carrier protein]:malonyl-[acyl-carrier-protein] C-acyltransferase (decarboxylating) (EC 2.3.1.179, 2.3.1.180, 2.3.1.41), encoded by (1590_._585_._peg_._2034 or 1590_._585_._peg_._3210) and 1590_._585_._peg_._3214.
- Myristoyl-ACP + Malonyl-acyl-carrierprotein- => CO2 + 3-oxohexadecanoyl-acp + ACP in the cytosol. Tetradecanoyl-[acyl-carrier protein]:malonyl-[acyl-carrier-protein] C-acyltransferase (decarboxylating) (EC 2.3.1.179, 2.3.1.180, 2.3.1.41), encoded by (1590_._585_._peg_._2034 or 1590_._585_._peg_._3210) and 1590_._585_._peg_._3214.
- Octanoyl-ACP + Malonyl-acyl-carrierprotein- => CO2 + 3-oxodecanoyl-acp + ACP in the cytosol. Octanoyl-[acyl-carrier protein]:malonyl-[acyl-carrier-protein] C-acyltransferase (decarboxylating) (EC 2.3.1.179, 2.3.1.180, 2.3.1.41), encoded by (1590_._585_._peg_._2034 or 1590_._585_._peg_._3210) and 1590_._585_._peg_._3214.
- NADH + 2 H+ + (2E)-Decenoyl-[acp] => NAD + Decanoyl-ACP in the cytosol. Decanoyl-[acyl-carrier protein]:malonyl-CoA C-acyltransferase(decarboxylating, oxoacyl- and enoyl-reducing) (EC 1.3.1.9, 2.3.1.86), encoded by 1590_._585_._peg_._3220.
- NADH + 2 H+ + But-2-enoyl-[acyl-carrier protein] => NAD + Butyryl-ACP in the cytosol. Butyryl-[acyl-carrier protein]:malonyl-CoA C-acyltransferase(decarboxylating, oxoacyl- and enoyl-reducing) (EC 1.3.1.9, 2.3.1.86), encoded by 1590_._585_._peg_._3220.
- NADH + H+ + (2E)-Octadecenoyl-[acp] <=> NAD + Stearoyl-[acyl-carrier protein] in the cytosol. rxn07579 (EC 1.3.1.-, 1.3.1.9), encoded by 1590_._585_._peg_._3220.
- NADH + H+ + (2E)-Octenoyl-[acp] => NAD + Octanoyl-ACP in the cytosol. Octanoyl-[acyl-carrier protein]:malonyl-CoA C-acyltransferase(decarboxylating, oxoacyl- and enoyl-reducing) (EC 1.3.1.9, 2.3.1.86), encoded by 1590_._585_._peg_._3220.
- NADH + H+ + (2E)-Hexadecenoyl-[acp] => NAD + hexadecanoyl-acp in the cytosol. Hexadecanoyl-[acyl-carrier protein]:malonyl-CoA C-acyltransferase(decarboxylating, oxoacyl- and enoyl-reducing) (EC 1.3.1.9, 2.3.1.86), encoded by 1590_._585_._peg_._3220.
- NADH + 2 H+ + (2E)-Tetradecenoyl-[acp] => NAD + Myristoyl-ACP in the cytosol. Tetradecanoyl-[acyl-carrier protein]:malonyl-CoA C-acyltransferase(decarboxylating, oxoacyl- and enoyl-reducing) (EC 1.3.1.9, 2.3.1.86), encoded by 1590_._585_._peg_._3220.
- NADH + H+ + (2E)-Hexenoyl-[acp] => NAD + Hexanoyl-ACP in the cytosol. Hexanoyl-[acyl-carrier protein]:malonyl-CoA C-acyltransferase(decarboxylating, oxoacyl- and enoyl-reducing) (EC 1.3.1.9, 2.3.1.86), encoded by 1590_._585_._peg_._3220.

Subsystem: Fatty acid biosynthesis